Microbial metabolism in diverse environments - Kwoniella pini (part 1 of 2)
KEGG pathway kpin01120
Organism: Kwoniella pini (Eukaryotes > Fungi > Basidiomycetes > Tremellomycetes)
Derived from the reference map by orthology, which does not show that the pathway is active here.
Class: Pathway map

Pentose phosphate pathway (Pentose phosphate cycle) (module M00004, complete in this genome)
Step 1: beta-D-Glucose 6-phosphate <=> D-Glucono-1,5-lactone 6-phosphate. beta-D-Glucose 6-phosphate + NADP+ <=> D-Glucono-1,5-lactone 6-phosphate + NADPH + H+ (R02736, EC 1.1.1.363, 1.1.1.49). Catalysed by glucose-6-phosphate 1-dehydrogenase: I206_105448 (30172015). Alternatively: beta-D-Glucose 6-phosphate + NAD+ <=> D-Glucono-1,5-lactone 6-phosphate + NADH + H+ (R10907, EC 1.1.1.363). Catalysed by glucose-6-phosphate 1-dehydrogenase: I206_105448.
Step 2: D-Glucono-1,5-lactone 6-phosphate <=> 6-Phospho-D-gluconate. D-Glucono-1,5-lactone 6-phosphate + H2O <=> 6-Phospho-D-gluconate (R02035, EC 3.1.1.31). Catalysed by 6-phosphogluconolactonase: I206_104796 (30170704), I206_105581 (30171885).
Step 3: 6-Phospho-D-gluconate <=> D-Ribulose 5-phosphate. 6-Phospho-D-gluconate + NADP+ <=> D-Ribulose 5-phosphate + CO2 + NADPH + H+ (R01528, EC 1.1.1.44). Catalysed by 6-phosphogluconate dehydrogenase: I206_100558 (30169136), I206_100298 (30169396). Alternatively: 6-Phospho-D-gluconate + NAD+ <=> D-Ribulose 5-phosphate + CO2 + NADH + H+ (R10221, EC 1.1.1.343). Catalysed by 6-phosphogluconate dehydrogenase: I206_100558, I206_100298.
Step 4: D-Ribulose 5-phosphate <=> D-Xylulose 5-phosphate (R01529, EC 5.1.3.1). Catalysed by ribulose-phosphate 3-epimerase: I206_106558 (30175920).
Step 5: From the product of step 3: D-Ribulose 5-phosphate <=> D-Ribose 5-phosphate. D-Ribose 5-phosphate <=> D-Ribulose 5-phosphate (R01056, EC 5.3.1.6). Catalysed by ribose 5-phosphate isomerase A: I206_101475 (30174921); ribose 5-phosphate isomerase B: I206_106573 (30175905).
Step 6: D-Ribose 5-phosphate + D-Xylulose 5-phosphate <=> Sedoheptulose 7-phosphate + D-Glyceraldehyde 3-phosphate. Sedoheptulose 7-phosphate + D-Glyceraldehyde 3-phosphate <=> D-Ribose 5-phosphate + D-Xylulose 5-phosphate (R01641, EC 2.2.1.1). Catalysed by transketolase: I206_101699 (30174701).
Step 7: Sedoheptulose 7-phosphate + D-Glyceraldehyde 3-phosphate <=> D-Erythrose 4-phosphate + D-Fructose 6-phosphate (R08575, EC 2.2.1.2). Catalysed by transaldolase: I206_100910 (30168785), I206_103087 (30170278).
Step 8: D-Erythrose 4-phosphate + D-Xylulose 5-phosphate <=> D-Fructose 6-phosphate + D-Glyceraldehyde 3-phosphate. D-Fructose 6-phosphate + D-Glyceraldehyde 3-phosphate <=> D-Erythrose 4-phosphate + D-Xylulose 5-phosphate (R01067, EC 2.2.1.1). Catalysed by transketolase: I206_101699.
Step 9: D-Fructose 6-phosphate <=> alpha-D-Glucose 6-phosphate. alpha-D-Glucose 6-phosphate <=> D-Fructose 6-phosphate (R13199, EC 5.3.1.9). Catalysed by glucose-6-phosphate isomerase: I206_103273 (30170090).
Step 10: alpha-D-Glucose 6-phosphate <=> beta-D-Glucose 6-phosphate (R02739, EC 5.1.3.15, 5.3.1.9). Catalysed by glucose-6-phosphate 1-epimerase: I206_100560 (30169134); glucose-6-phosphate isomerase: I206_103273.

Formaldehyde assimilation, xylulose monophosphate pathway (module M00344, complete in this genome)
Step 1: Formaldehyde <=> Glycerone. D-Xylulose 5-phosphate + Formaldehyde <=> D-Glyceraldehyde 3-phosphate + Glycerone (R01440, EC 2.2.1.3). Catalysed by dihydroxyacetone synthase: I206_104434 (30172354), I206_106287 (30173482).
Step 2: Glycerone <=> Glycerone phosphate. ATP + Glycerone <=> ADP + Glycerone phosphate (R01011, EC 2.7.1.29). Catalysed by triose/dihydroxyacetone kinase / FAD-AMP lyase (cyclizing): I206_100459 (30169239), I206_106574 (30175904).
Step 3: Glycerone phosphate <=> D-Fructose 1,6-bisphosphate. D-Fructose 1,6-bisphosphate <=> Glycerone phosphate + D-Glyceraldehyde 3-phosphate (R01068, EC 4.1.2.13). Catalysed by fructose-bisphosphate aldolase, class II: I206_103665 (30169703), I206_106581 (30175897).
Step 4: D-Fructose 1,6-bisphosphate <=> D-Fructose 6-phosphate. D-Fructose 1,6-bisphosphate + H2O <=> D-Fructose 6-phosphate + Orthophosphate (R00762, EC 3.1.3.11). Catalysed by fructose-1,6-bisphosphatase I: I206_104346 (30172445).

Assimilatory sulfate reduction, sulfate => H2S (module M00176, complete in this genome)
Step 1: Sulfate <=> Adenylyl sulfate. ATP + Sulfate <=> Diphosphate + Adenylyl sulfate (R00529, EC 2.7.7.4). Catalysed by sulfate adenylyltransferase: I206_105956 (30173148).
Step 2: Adenylyl sulfate <=> 3'-Phosphoadenylyl sulfate. ATP + Adenylyl sulfate <=> ADP + 3'-Phosphoadenylyl sulfate (R00509, EC 2.7.1.25). Catalysed by adenylylsulfate kinase: I206_105513 (30171953).
Step 3: 3'-Phosphoadenylyl sulfate <=> Sulfite. Thioredoxin + 3'-Phosphoadenylyl sulfate <=> Thioredoxin disulfide + Sulfite + Adenosine 3',5'-bisphosphate (R02021, EC 1.8.4.8). Catalysed by phosphoadenosine phosphosulfate reductase: I206_103321 (30170042).
Step 4: Sulfite <=> Hydrogen sulfide. Hydrogen sulfide + 3 NADP+ + 3 H2O <=> Sulfite + 3 NADPH + 3 H+ (R00858, EC 1.8.1.2). Catalysed by sulfite reductase (NADPH) flavoprotein alpha-component: I206_107604 (30174306); sulfite reductase (NADPH) hemoprotein beta-component: I206_106078 (30173271).

Reductive pentose phosphate cycle (Calvin cycle) (module M00165, partly present)
Step 1: CO2 + D-Ribulose 1,5-bisphosphate <=> 3-Phospho-D-glycerate. Reaction R00024. No gene is listed for this step.
Step 2: 3-Phospho-D-glycerate <=> 3-Phospho-D-glyceroyl phosphate. ATP + 3-Phospho-D-glycerate <=> ADP + 3-Phospho-D-glyceroyl phosphate (R01512, EC 2.7.2.3). Catalysed by phosphoglycerate kinase: I206_105403 (30172060).
Step 3: 3-Phospho-D-glyceroyl phosphate <=> D-Glyceraldehyde 3-phosphate. D-Glyceraldehyde 3-phosphate + Orthophosphate + NAD+ <=> 3-Phospho-D-glyceroyl phosphate + NADH + H+ (R01061, EC 1.2.1.12). Catalysed by glyceraldehyde 3-phosphate dehydrogenase (phosphorylating): I206_107197 (30173627), I206_102178 (30175097).
Step 4: D-Glyceraldehyde 3-phosphate <=> Glycerone phosphate (R01015, EC 5.3.1.1). Catalysed by triosephosphate isomerase (TIM): I206_105679 (30171788).
Step 5: D-Glyceraldehyde 3-phosphate + Glycerone phosphate <=> D-Fructose 1,6-bisphosphate. Reaction R01068 (I206_103665, I206_106581), as in step 3 of module M00344.
Step 6: D-Fructose 1,6-bisphosphate <=> D-Fructose 6-phosphate. Reaction R00762 (I206_104346), as in step 4 of module M00344.
Step 7: D-Fructose 6-phosphate + D-Glyceraldehyde 3-phosphate <=> D-Erythrose 4-phosphate + D-Xylulose 5-phosphate. Reaction R01067 (I206_101699), as in step 8 of module M00004.
Step 8: D-Erythrose 4-phosphate + Glycerone phosphate <=> Sedoheptulose 1,7-bisphosphate. Sedoheptulose 1,7-bisphosphate <=> Glycerone phosphate + D-Erythrose 4-phosphate (R01829, EC 4.1.2.13). Catalysed by fructose-bisphosphate aldolase, class II: I206_103665, I206_106581.
Step 9: From the product of step 7: D-Erythrose 4-phosphate + D-Fructose 6-phosphate <=> Sedoheptulose 7-phosphate + D-Glyceraldehyde 3-phosphate. Reaction R08575 (I206_100910, I206_103087), as in step 7 of module M00004.
Step 10: From the product of step 8: Sedoheptulose 1,7-bisphosphate <=> Sedoheptulose 7-phosphate. Reaction R01845. No gene is listed for this step.
Step 11: Sedoheptulose 7-phosphate + D-Glyceraldehyde 3-phosphate <=> D-Ribose 5-phosphate + D-Xylulose 5-phosphate. Reaction R01641 (I206_101699), as in step 6 of module M00004.
Step 12: D-Ribose 5-phosphate <=> D-Ribulose 5-phosphate. Reaction R01056 (I206_101475, I206_106573), as in step 5 of module M00004.
Step 13: From the product of step 11: D-Xylulose 5-phosphate <=> D-Ribulose 5-phosphate. Reaction R01529 (I206_106558), as in step 4 of module M00004.
Step 14: D-Ribulose 5-phosphate <=> D-Ribulose 1,5-bisphosphate. Reaction R01523. No gene is listed for this step.

C4-dicarboxylic acid cycle, phosphoenolpyruvate carboxykinase type (module M00170, partly present)
Step 1: Phosphoenolpyruvate <=> Oxaloacetate. Reaction R00345. No gene is listed for this step.
Step 2: Oxaloacetate <=> L-Aspartate. L-Aspartate + 2-Oxoglutarate <=> Oxaloacetate + L-Glutamate (R00355, EC 2.6.1.1). Catalysed by aspartate aminotransferase, cytoplasmic: I206_106307 (30175478); aspartate aminotransferase, mitochondrial: I206_106733 (30175748), I206_106720 (30175760).
Step 3: L-Aspartate <=> Oxaloacetate. Reaction R00355 (I206_106307, I206_106733, I206_106720), as in step 2 of module M00170.
Step 4: Oxaloacetate <=> Phosphoenolpyruvate. ATP + Oxaloacetate <=> ADP + Phosphoenolpyruvate + CO2 (R00341, EC 4.1.1.49). Catalysed by phosphoenolpyruvate carboxykinase (ATP): I206_105955 (30173147).

Assimilatory nitrate reduction, nitrate => ammonia (module M00531, partly present)
Step 1: Nitrate <=> Nitrite. Reaction R00791 or R00794 or R00796 or R00798. No gene is listed for this step.
Step 2: Nitrite <=> Ammonia. Ammonia + 3 NAD+ + 2 H2O <=> Nitrite + 3 NADH + 3 H+ (R00787, EC 1.7.1.4). Catalysed by nitrite reductase (NAD(P)H): I206_102297 (30176036). Alternatively: Ammonia + 3 NADP+ + 2 H2O <=> Nitrite + 3 NADPH + 3 H+ (R00789, EC 1.7.1.4). Catalysed by nitrite reductase (NAD(P)H): I206_102297.

Further reactions
- Acetyl-CoA <=> Malonyl-CoA. ATP + Acetyl-CoA + HCO3- <=> ADP + Orthophosphate + Malonyl-CoA (R00742, EC 6.4.1.2). Catalysed by acetyl-CoA carboxylase / biotin carboxylase 1: I206_106906 (30173918).
- 3-Hydroxypropionyl-CoA <=> Propenoyl-CoA. 3-Hydroxypropionyl-CoA <=> Propenoyl-CoA + H2O (R03045, EC 4.2.1.17). Catalysed by enoyl-CoA hydratase: I206_103821 (30176142).
- Succinate <=> Fumarate. Quinone + Succinate <=> Hydroquinone + Fumarate (R02164, EC 1.3.5.1). Catalysed by succinate dehydrogenase (ubiquinone) flavoprotein subunit: I206_105869 (30173058); succinate dehydrogenase (ubiquinone) iron-sulfur subunit: I206_107629 (30174331); succinate dehydrogenase (ubiquinone) cytochrome b560 subunit: I206_104072 (30172721); succinate dehydrogenase (ubiquinone) membrane anchor subunit: I206_103637 (30169730).
- Fumarate <=> (S)-Malate. (S)-Malate <=> Fumarate + H2O (R01082, EC 4.2.1.2). Catalysed by fumarate hydratase, class II: I206_102709 (30171432).
- Crotonoyl-CoA <=> (S)-3-Hydroxybutanoyl-CoA. (S)-3-Hydroxybutanoyl-CoA <=> Crotonoyl-CoA + H2O (R03026, EC 4.2.1.17). Catalysed by enoyl-CoA hydratase: I206_103821.
- (S)-3-Hydroxybutanoyl-CoA <=> Acetoacetyl-CoA. (S)-3-Hydroxybutanoyl-CoA + NAD+ <=> Acetoacetyl-CoA + NADH + H+ (R01975, EC 1.1.1.35). Catalysed by 3-hydroxyacyl-CoA dehydrogenase: I206_106014 (30173206).
- Acetoacetyl-CoA <=> Acetyl-CoA. 2 Acetyl-CoA <=> CoA + Acetoacetyl-CoA (R00238, EC 2.3.1.9). Catalysed by acetyl-CoA C-acetyltransferase: I206_102388 (30171104).
- Pyruvate <=> Oxaloacetate. ATP + Pyruvate + HCO3- <=> ADP + Orthophosphate + Oxaloacetate (R00344, EC 6.4.1.1). Catalysed by pyruvate carboxylase: I206_107010 (30173816).
- Oxaloacetate <=> (S)-Malate. (S)-Malate + NAD+ <=> Oxaloacetate + NADH + H+ (R00342, EC 1.1.1.37). Catalysed by malate dehydrogenase: I206_107630 (30174332), I206_107690 (30174393).
- 2-Oxoglutarate <=> Isocitrate. Isocitrate + NADP+ <=> 2-Oxoglutarate + CO2 + NADPH + H+ (R00267, EC 1.1.1.42). Catalysed by isocitrate dehydrogenase: I206_103249 (30170114).
- Isocitrate <=> cis-Aconitate. Isocitrate <=> cis-Aconitate + H2O (R01900, EC 4.2.1.3). Catalysed by aconitate hydratase: I206_104768 (30170675).
- cis-Aconitate <=> Citrate. Citrate <=> cis-Aconitate + H2O (R01325, EC 4.2.1.3). Catalysed by aconitate hydratase: I206_104768.
- Citrate <=> Acetyl-CoA. ATP + Citrate + CoA <=> ADP + Orthophosphate + Acetyl-CoA + Oxaloacetate (R00352, EC 2.3.3.8). Catalysed by ATP citrate (pro-S)-lyase: I206_101877 (30175401).
- 2-Oxoglutarate + Acetyl-CoA <=> (R)-2-Hydroxybutane-1,2,4-tricarboxylate. Acetyl-CoA + H2O + 2-Oxoglutarate <=> (R)-2-Hydroxybutane-1,2,4-tricarboxylate + CoA (R00271, EC 2.3.3.14). Catalysed by homocitrate synthase: I206_101644 (30174755).
- (R)-2-Hydroxybutane-1,2,4-tricarboxylate <=> (Z)-But-1-ene-1,2,4-tricarboxylate. (R)-2-Hydroxybutane-1,2,4-tricarboxylate <=> (Z)-But-1-ene-1,2,4-tricarboxylate + H2O (R03444, EC 4.2.1.-). Catalysed by homoaconitase: I206_106753 (30175728).
- (Z)-But-1-ene-1,2,4-tricarboxylate <=> Homoisocitrate. Homoisocitrate <=> (Z)-But-1-ene-1,2,4-tricarboxylate + H2O (R04371, EC 4.2.1.36). Catalysed by homoaconitate hydratase: I206_100765 (30168931).
- Homoisocitrate <=> 2-Oxoadipate. Homoisocitrate + NAD+ <=> 2-Oxoadipate + CO2 + NADH + H+ (R01934, EC 1.1.1.87). Catalysed by homoisocitrate dehydrogenase: I206_104809 (30170717).
- Oxaloacetate + Acetyl-CoA <=> Citrate. Citrate + CoA <=> Acetyl-CoA + H2O + Oxaloacetate (R00351, EC 2.3.3.1). Catalysed by citrate synthase: I206_104350 (30172441).
- Isocitrate <=> Oxalosuccinate. Isocitrate + NADP+ <=> Oxalosuccinate + NADPH + H+ (R01899, EC 1.1.1.42). Catalysed by isocitrate dehydrogenase: I206_103249.
- Oxalosuccinate <=> 2-Oxoglutarate. Oxalosuccinate <=> 2-Oxoglutarate + CO2 (R00268, EC 1.1.1.42). Catalysed by isocitrate dehydrogenase: I206_103249.
- 2-Oxoglutarate <=> L-Glutamate. L-Glutamate + NADP+ + H2O <=> 2-Oxoglutarate + Ammonia + NADPH + H+ (R00248, EC 1.4.1.4). Catalysed by glutamate dehydrogenase (NADP+): I206_102590 (30171312).
- 5-Oxopentanoate <=> Glutarate. 5-Oxopentanoate + NAD+ + H2O <=> Glutarate + NADH + H+ (R02401, EC 1.2.1.20). Catalysed by succinate-semialdehyde dehydrogenase / glutarate-semialdehyde dehydrogenase: I206_101710 (30174692), I206_101590 (30174809).
- Glutaryl-CoA <=> Crotonoyl-CoA. Glutaryl-CoA + Electron-transferring flavoprotein <=> Crotonoyl-CoA + Reduced electron-transferring flavoprotein + CO2 (R02488, EC 1.3.8.6). Catalysed by glutaryl-CoA dehydrogenase: I206_107694 (30174397).
- Glycine <=> L-Serine. 5,10-Methylenetetrahydrofolate + Glycine + H2O <=> Tetrahydrofolate + L-Serine (R00945, EC 2.1.2.1). Catalysed by glycine hydroxymethyltransferase: I206_101842 (30175437).
- L-Serine <=> Hydroxypyruvate. L-Serine + Glyoxylate <=> Hydroxypyruvate + Glycine (R00588, EC 2.6.1.45). Catalysed by alanine-glyoxylate transaminase / serine-glyoxylate transaminase / serine-pyruvate transaminase: I206_103861 (30176183).
- Hydroxypyruvate <=> D-Glycerate. D-Glycerate + NAD+ <=> Hydroxypyruvate + NADH + H+ (R01388, EC 1.1.1.26, 1.1.1.81). Catalysed by glyoxylate reductase: I206_106773 (30175708), I206_106615 (30175863); glyoxylate/hydroxypyruvate reductase: I206_100403 (30169291).
- 2-Phospho-D-glycerate <=> Phosphoenolpyruvate. 2-Phospho-D-glycerate <=> Phosphoenolpyruvate + H2O (R00658, EC 4.2.1.11). Catalysed by enolase 1/2/3: I206_102235 (30175972).
- 5-Carboxy-2-pentenoyl-CoA <=> (3S)-3-Hydroxyadipyl-CoA. 5-Carboxy-2-pentenoyl-CoA + H2O <=> (3S)-3-Hydroxyadipyl-CoA (R06942, EC 4.2.1.17). Catalysed by enoyl-CoA hydratase: I206_103821.
- (3S)-3-Hydroxyadipyl-CoA <=> 3-Oxoadipyl-CoA. (3S)-3-Hydroxyadipyl-CoA + NAD+ <=> 3-Oxoadipyl-CoA + NADH + H+ (R06941, EC 1.1.1.157, 1.1.1.35). Catalysed by 3-hydroxyacyl-CoA dehydrogenase: I206_106014; 3-hydroxybutyryl-CoA dehydrogenase: I206_106187 (30173381).
- Pyruvate <=> L-Alanine. L-Alanine + 2-Oxoglutarate <=> Pyruvate + L-Glutamate (R00258, EC 2.6.1.2). Catalysed by alanine transaminase: I206_105247 (30172213).
- Acetate <=> Acetyl phosphate. ATP + Acetate <=> ADP + Acetyl phosphate (R00315, EC 2.7.2.1). Catalysed by acetate kinase: I206_104908 (30170817).
- Acetate <=> Acetyl-CoA. ATP + Acetate + CoA <=> AMP + Diphosphate + Acetyl-CoA (R00235, EC 6.2.1.1). Catalysed by acetyl-CoA synthetase: I206_106350 (30175521).
- Formate + Tetrahydrofolate <=> 10-Formyltetrahydrofolate. Tetrahydrofolate + Formate + ATP <=> ADP + Orthophosphate + 10-Formyltetrahydrofolate (R00943, EC 6.3.4.3). Catalysed by methylenetetrahydrofolate dehydrogenase (NADP+) / methenyltetrahydrofolate cyclohydrolase / formyltetrahydrofolate synthetase: I206_105255 (30172205).
- 10-Formyltetrahydrofolate <=> 5,10-Methenyltetrahydrofolate. 5,10-Methenyltetrahydrofolate + H2O <=> 10-Formyltetrahydrofolate + H+ (R01655, EC 3.5.4.9). Catalysed by methylenetetrahydrofolate dehydrogenase (NADP+) / methenyltetrahydrofolate cyclohydrolase / formyltetrahydrofolate synthetase: I206_105255.
- 5,10-Methenyltetrahydrofolate <=> 5,10-Methylenetetrahydrofolate. 5,10-Methylenetetrahydrofolate + NADP+ <=> 5,10-Methenyltetrahydrofolate + NADPH (R01220, EC 1.5.1.5). Catalysed by methylenetetrahydrofolate dehydrogenase (NADP+) / methenyltetrahydrofolate cyclohydrolase / formyltetrahydrofolate synthetase: I206_105255.
- (2R)-3-Sulfolactate <=> 3-Sulfopyruvate. (2R)-3-Sulfolactate + NAD+ <=> 3-Sulfopyruvate + NADH + H+ (R07136, EC 1.1.1.37). Catalysed by malate dehydrogenase: I206_107630, I206_107690.
- D-Galactonate <=> 2-Dehydro-3-deoxy-D-galactonate. D-Galactonate <=> 2-Dehydro-3-deoxy-D-galactonate + H2O (R03033, EC 4.2.1.6). Catalysed by galactonate dehydratase: I206_106069 (30173261).
- L-Aspartate <=> 4-Phospho-L-aspartate. ATP + L-Aspartate <=> ADP + 4-Phospho-L-aspartate (R00480, EC 2.7.2.4). Catalysed by aspartate kinase: I206_106050 (30173242).
- 4-Phospho-L-aspartate <=> L-Aspartate 4-semialdehyde. L-Aspartate 4-semialdehyde + Orthophosphate + NADP+ <=> 4-Phospho-L-aspartate + NADPH + H+ (R02291, EC 1.2.1.11). Catalysed by aspartate-semialdehyde dehydrogenase: I206_104240 (30172551).
- 3-Oxopropanoate <=> Acetyl-CoA. 3-Oxopropanoate + CoA + NAD+ <=> Acetyl-CoA + CO2 + NADH + H+ (R00705, EC 1.2.1.18, 1.2.1.27). Catalysed by malonate-semialdehyde dehydrogenase (acetylating) / methylmalonate-semialdehyde dehydrogenase: I206_106055 (30173247).
- 3-Oxopropanoate <=> Acetyl-CoA. 3-Oxopropanoate + CoA + NADP+ <=> Acetyl-CoA + CO2 + NADPH + H+ (R00706, EC 1.2.1.18). Catalysed by malonate-semialdehyde dehydrogenase (acetylating) / methylmalonate-semialdehyde dehydrogenase: I206_106055.
- D-Fructose 6-phosphate <=> D-Fructose 1,6-bisphosphate. ATP + D-Fructose 6-phosphate <=> ADP + D-Fructose 1,6-bisphosphate (R00756, EC 2.7.1.11). Catalysed by 6-phosphofructokinase 1: I206_101910 (30175368).
- (S)-Malate <=> Pyruvate + CO2. (S)-Malate + NADP+ <=> Pyruvate + CO2 + NADPH + H+ (R00216, EC 1.1.1.40). Catalysed by malate dehydrogenase (oxaloacetate-decarboxylating)(NADP+): I206_105000 (30170908).
- D-Galacturonate <=> L-Galactonate. L-Galactonate + NADP+ <=> D-Galacturonate + NADPH + H+ (R07676, EC 1.1.1.-). Catalysed by D-galacturonate reductase: I206_100638 (30169056).
- Acetaldehyde <=> Acetate. Acetaldehyde + NAD+ + H2O <=> Acetate + NADH + H+ (R00710, EC 1.2.1.3). Catalysed by aldehyde dehydrogenase (NAD+): I206_104517 (30170417), I206_107240 (30173584), I206_106741 (30175740); aldehyde dehydrogenase family 7 member A1: I206_106391 (30175564).
- Glycolate <=> Glyoxylate. Glycolate + NADP+ <=> Glyoxylate + NADPH + H+ (R00465, EC 1.1.1.79). Catalysed by glyoxylate/hydroxypyruvate reductase: I206_100403.
- Glycolate <=> Glyoxylate. Glycolate + Oxygen <=> Glyoxylate + Hydrogen peroxide (R00475, EC 1.1.3.15). Catalysed by (S)-2-hydroxy-acid oxidase: I206_107854 (30174554).
- Glycolate <=> Glyoxylate. Glycolate + NAD+ <=> Glyoxylate + NADH + H+ (R00717, EC 1.1.1.26). Catalysed by glyoxylate reductase: I206_106773, I206_106615.
- Succinate <=> Succinyl-CoA. ITP + Succinate + CoA <=> IDP + Orthophosphate + Succinyl-CoA (R00727, EC 6.2.1.4). Catalysed by succinyl-CoA synthetase alpha subunit: I206_105292 (30172168); succinyl-CoA synthetase beta subunit: I206_106343 (30175514).
- (S)-Malate <=> Glyoxylate. (S)-Malate + CoA <=> Acetyl-CoA + H2O + Glyoxylate (R00472, EC 2.3.3.9). Catalysed by malate synthase: I206_101269 (30168422).
- Pyruvate <=> Phosphoenolpyruvate. ATP + Pyruvate <=> ADP + Phosphoenolpyruvate (R00200, EC 2.7.1.40). Catalysed by pyruvate kinase: I206_106661 (30175817).
- Pyruvate <=> Acetyl-CoA. Pyruvate + CoA + NAD+ <=> Acetyl-CoA + CO2 + NADH + H+ (R00209, EC 1.2.1.104). Catalysed by pyruvate dehydrogenase E1 component subunit alpha: I206_101349 (30175052); pyruvate dehydrogenase E1 component subunit beta: I206_107822 (30174524); dihydrolipoyl dehydrogenase: I206_101606 (30174793); pyruvate dehydrogenase E2 component (dihydrolipoyllysine-residue acetyltransferase): I206_104473 (30170372).
- Pyruvate + Succinate semialdehyde <=> 2,4-Dihydroxyhept-2-enedioate. Succinate semialdehyde + Pyruvate <=> 2,4-Dihydroxyhept-2-enedioate (R01647, EC 4.1.2.52). Catalysed by 4-hydroxy-2-oxoheptanedioate aldolase: I206_100246 (30169448), I206_107305 (30173520).
- Succinate semialdehyde <=> Succinate. Succinate semialdehyde + NAD+ + H2O <=> Succinate + NADH + H+ (R00713, EC 1.2.1.16). Catalysed by succinate-semialdehyde dehydrogenase / glutarate-semialdehyde dehydrogenase: I206_101710, I206_101590.
- Succinate semialdehyde <=> Succinate. Succinate semialdehyde + NADP+ + H2O <=> Succinate + NADPH + H+ (R00714, EC 1.2.1.16, 1.2.1.79). Catalysed by succinate-semialdehyde dehydrogenase / glutarate-semialdehyde dehydrogenase: I206_101710, I206_101590.
- (S)-3-Hydroxybutanoyl-CoA <=> Acetoacetyl-CoA. (S)-3-Hydroxybutanoyl-CoA + NADP+ <=> Acetoacetyl-CoA + NADPH + H+ (R01976, EC 1.1.1.157). Catalysed by 3-hydroxybutyryl-CoA dehydrogenase: I206_106187.
- L-Glutamate <=> L-Glutamine. 2 L-Glutamate + NAD+ <=> L-Glutamine + 2-Oxoglutarate + NADH + H+ (R00093, EC 1.4.1.14). Catalysed by glutamate synthase (NADH): I206_102045 (30175231).
- L-Glutamate <=> 2-Oxoglutarate. L-Glutamate + NAD+ + H2O <=> 2-Oxoglutarate + Ammonia + NADH + H+ (R00243, EC 1.4.1.2). Catalysed by glutamate dehydrogenase: I206_101727 (30174675).
- 2-Oxoglutarate <=> Succinyl-CoA. 2-Oxoglutarate + CoA + NAD+ <=> Succinyl-CoA + CO2 + NADH + H+ (R08549, EC 1.2.1.105). Catalysed by 2-oxoglutarate dehydrogenase E1 component: I206_103504 (30169861); dihydrolipoyl dehydrogenase: I206_101606; 2-oxoglutarate dehydrogenase E2 component (dihydrolipoamide succinyltransferase): I206_103592 (30169774).
